testosterone and androsterone degradation to androstendione in an organism or community that the file does not name
Subsystem of ecoli_k12_genome (kshitijtandon/fisabio-gapseq-workshop), a genome-scale metabolic model of an organism or community that the file does not name. It holds 27 reactions and 2 genes.

1. Testosterone:NAD+ 17-oxidoreductase, EC 1.1.1.51
   NAD + Testosterone <-> H+ + NADH + Androstenedione  (cytosol)
   Genes: NP_415389.2
   KEGG R01836; MetaNetX MNXR107197

2. Testosterone:NADP+ 17-oxidoreductase, EC 1.1.1.51
   NADP + Testosterone <-> H+ + NADPH + Androstenedione  (cytosol)
   Genes: NP_415389.2
   KEGG R01838; MetaNetX MNXR107199

3. Estradiol-17beta:NAD+ 17-oxidoreductase, EC 1.1.1.51
   NAD + Estradiol <-> H+ + NADH + Estrone  (cytosol)
   Genes: NP_415389.2
   KEGG R02352; MetaNetX MNXR100722

4. Estradiol-17beta:NADP+ 17-oxidoreductase, EC 1.1.1.51
   NADP + Estradiol <-> H+ + NADPH + Estrone  (cytosol)
   Genes: NP_415389.2
   KEGG R02353; MetaNetX MNXR100715

5. Androsterone:NAD+ oxidoreductase, EC 1.1.1.357, 1.1.1.213, 1.1.1.209, 1.1.1.50
   NAD + Androsterone <-> H+ + NADH + Androstanedione  (cytosol)
   Genes: NP_414743.1
   KEGG R02476; MetaNetX MNXR107533

6. Androsterone:NADP+ oxidoreductase, EC 1.1.1.357, 1.1.1.213, 1.1.1.209, 1.1.1.50
   NADP + Androsterone <-> H+ + NADPH + Androstanedione  (cytosol)
   Genes: NP_414743.1
   KEGG R02477; MetaNetX MNXR107534

7. Androst-5-ene-3beta,17beta-diol:NAD+ oxidoreductase, EC 1.1.1.51
   NAD + Androstenediol <-> H+ + NADH + DHA  (cytosol)
   Genes: NP_415389.2
   KEGG R03406; MetaNetX MNXR108150

8. Androst-5-ene-3beta,17beta-diol:NADP+ oxidoreductase, EC 1.1.1.51
   NADP + Androstenediol <-> H+ + NADPH + DHA  (cytosol)
   Genes: NP_415389.2
   KEGG R03407; MetaNetX MNXR108151

9. 3alpha-Hydroxy-5beta-androstan-17-one:NAD+ oxidoreductase (B-specific), EC 1.1.1.357, 1.1.1.213, 1.1.1.209, 1.1.1.50
   NAD + Etiocholan-3alpha-ol-17-one <-> H+ + NADH + 5beta-Androstane-3,17-dione  (cytosol)
   Genes: NP_414743.1
   KEGG R04309; MetaNetX MNXR108799

10. 3alpha-Hydroxy-5beta-androstan-17-one:NADP+ oxidoreductase (B-specific), EC 1.1.1.357, 1.1.1.213, 1.1.1.209, 1.1.1.50
   NADP + Etiocholan-3alpha-ol-17-one <-> H+ + NADPH + 5beta-Androstane-3,17-dione  (cytosol)
   Genes: NP_414743.1
   KEGG R04310; MetaNetX MNXR108800

11. 3alpha,7alpha-Dihydroxy-5beta-cholestane:NAD+ oxidoreductase (B-specific), EC 1.1.1.357, 1.1.1.213, 1.1.1.209, 1.1.1.50
   NAD + 5beta-Cholestane-3alpha,7alpha-diol <-> H+ + NADH + 7alpha-Hydroxy-5beta-cholestan-3-one  (cytosol)
   Genes: NP_414743.1
   KEGG R04818; MetaNetX MNXR109139

12. 3alpha,7alpha-Dihydroxy-5beta-cholestane:NADP+ oxidoreductase (B-specific), EC 1.1.1.357, 1.1.1.213, 1.1.1.209, 1.1.1.50
   NADP + 5beta-Cholestane-3alpha,7alpha-diol <-> H+ + NADPH + 7alpha-Hydroxy-5beta-cholestan-3-one  (cytosol)
   Genes: NP_414743.1
   KEGG R04819; MetaNetX MNXR109140

13. 3alpha,7alpha,12alpha-Trihydroxy-5beta-cholestane:NAD+ oxidoreductase (B-specific), EC 1.1.1.357, 1.1.1.213, 1.1.1.209, 1.1.1.50
   NAD + 3alpha,7alpha,12alpha-Trihydroxycoprostane <-> H+ + NADH + 7alpha,12alpha-Dihydroxy-5beta-cholestan-3-one  (cytosol)
   Genes: NP_414743.1
   KEGG R04824; MetaNetX MNXR109142

14. 3alpha,7alpha,12alpha-Trihydroxy-5beta-cholestane:NADP+ oxidoreductase (B-specific), EC 1.1.1.357, 1.1.1.213, 1.1.1.209, 1.1.1.50
   NADP + 3alpha,7alpha,12alpha-Trihydroxycoprostane <-> H+ + NADPH + 7alpha,12alpha-Dihydroxy-5beta-cholestan-3-one  (cytosol)
   Genes: NP_414743.1
   KEGG R04825; MetaNetX MNXR109143

15. Urocortisol:NAD+ oxidoreductase (B-specific), EC 1.1.1.357, 1.1.1.213, 1.1.1.209, 1.1.1.50
   NAD + Urocortisol <-> H+ + NADH + 5beta-Pregnane-11beta,17alpha,21-triol-3,20-dione  (cytosol)
   Genes: NP_414743.1
   KEGG R04832; MetaNetX MNXR109149

16. Urocortisol:NADP+ oxidoreductase (B-specific), EC 1.1.1.357, 1.1.1.213, 1.1.1.209, 1.1.1.50
   NADP + Urocortisol <-> H+ + NADPH + 5beta-Pregnane-11beta,17alpha,21-triol-3,20-dione  (cytosol)
   Genes: NP_414743.1
   KEGG R04833; MetaNetX MNXR109150

17. 3alpha,11beta,21-Trihydroxy-20-oxo-5beta-pregnan-18-al:NAD+ oxidoreductase (B-specific), EC 1.1.1.357, 1.1.1.213, 1.1.1.209, 1.1.1.50
   NAD + 3alpha,11beta,21-Trihydroxy-20-oxo-5beta-pregnan-18-al <-> H+ + NADH + 11beta,21-Dihydroxy-3,20-oxo-5beta-pregnan-18-al  (cytosol)
   Genes: NP_414743.1
   KEGG R04835; MetaNetX MNXR109152

18. 3alpha,11beta,21-Trihydroxy-20-oxo-5beta-pregnan-18-al:NADP+ oxidoreductase (B-specific), EC 1.1.1.357, 1.1.1.213, 1.1.1.209, 1.1.1.50
   NADP + 3alpha,11beta,21-Trihydroxy-20-oxo-5beta-pregnan-18-al <-> H+ + NADPH + 11beta,21-Dihydroxy-3,20-oxo-5beta-pregnan-18-al  (cytosol)
   Genes: NP_414743.1
   KEGG R04836; MetaNetX MNXR109153

19. Tetrahydrocorticosterone:NAD+ oxidoreductase (B-specific), EC 1.1.1.357, 1.1.1.213, 1.1.1.209, 1.1.1.50
   NAD + Tetrahydrocorticosterone <-> H+ + NADH + 5beta-Pregnane-11beta,21-diol-3,20-dione  (cytosol)
   Genes: NP_414743.1
   KEGG R04837; MetaNetX MNXR109154

20. Tetrahydrocorticosterone:NADP+ oxidoreductase (B-specific), EC 1.1.1.357, 1.1.1.213, 1.1.1.209, 1.1.1.50
   NADP + Tetrahydrocorticosterone <-> H+ + NADPH + 5beta-Pregnane-11beta,21-diol-3,20-dione  (cytosol)
   Genes: NP_414743.1
   KEGG R04838; MetaNetX MNXR109155

21. 3alpha,21-Dihydroxy-5beta-pregnane-11,20-dione:NAD+ oxidoreductase (B-specific), EC 1.1.1.357, 1.1.1.213, 1.1.1.209, 1.1.1.50
   NAD + 5beta-Pregnane-3alpha,21-diol-11,20-dione <-> H+ + NADH + 21-Hydroxy-5beta-pregnane-3,11,20-trione  (cytosol)
   Genes: NP_414743.1
   KEGG R04842; MetaNetX MNXR109157

22. 3alpha,21-Dihydroxy-5beta-pregnane-11,20-dione:NADP+ oxidoreductase (B-specific), EC 1.1.1.357, 1.1.1.213, 1.1.1.209, 1.1.1.50
   NADP + 5beta-Pregnane-3alpha,21-diol-11,20-dione <-> H+ + NADPH + 21-Hydroxy-5beta-pregnane-3,11,20-trione  (cytosol)
   Genes: NP_414743.1
   KEGG R04843; MetaNetX MNXR109158

23. 3alpha-Hydroxy-5beta-pregnane-20-one:NAD+ oxidoreductase (B-specific), EC 1.1.1.357, 1.1.1.213, 1.1.1.209, 1.1.1.50
   NAD + 3alpha-Hydroxy-5beta-pregnane-20-one <-> H+ + NADH + 5beta-Pregnane-3,20-dione  (cytosol)
   Genes: NP_414743.1
   KEGG R04845; MetaNetX MNXR109160

24. 3alpha-Hydroxy-5beta-pregnane-20-one:NADP+ oxidoreductase (B-specific), EC 1.1.1.357, 1.1.1.213, 1.1.1.209, 1.1.1.50
   NADP + 3alpha-Hydroxy-5beta-pregnane-20-one <-> H+ + NADPH + 5beta-Pregnane-3,20-dione  (cytosol)
   Genes: NP_414743.1
   KEGG R04846; MetaNetX MNXR109161

25. Androstan-3alpha,17beta-diol:NADP+ oxidoreductase, EC 1.1.1.357, 1.1.1.213, 1.1.1.209, 1.1.1.50
   H+ + NADPH + Androstanolone <-> NADP + Androstan-3alpha,17beta-diol  (cytosol)
   Genes: NP_414743.1
   MetaNetX MNXR112452

26. Urocortisone:NAD+ oxidoreductase (B-specific), EC 1.1.1.357, 1.1.1.213, 1.1.1.209, 1.1.1.50
   NAD + Urocortisone <-> H+ + NADH + 4,5beta-Dihydrocortisone  (cytosol)
   Genes: NP_414743.1
   KEGG R04829; MetaNetX MNXR109146

27. Urocortisone:NADP+ oxidoreductase (B-specific), EC 1.1.1.357, 1.1.1.213, 1.1.1.209, 1.1.1.50
   H+ + NADPH + 4,5beta-Dihydrocortisone <-> NADP + Urocortisone  (cytosol)
   Genes: NP_414743.1
   KEGG R04830; MetaNetX MNXR109147

Genes: NP_415389.2, NP_414743.1